Murein Biosynthesis in an organism or community that the file does not name
Subsystem of SRR9206077.asm1 (Gibbons-Lab/2021_microbiome_course_data), a genome-scale metabolic model of an organism or community that the file does not name. It holds 11 reactions and 8 genes.
The model file names no subsystems; reactions are grouped by the subsystem or pathway that their identifiers have in BiGG, VMH, KEGG or MetaCyc, so a group may be only a fragment of its pathway.

- H2O + Two linked disacharide pentapeptide and tripeptide murein units (uncrosslinked, middle of chain) => D-Alanine + Two linked disacharide tetrapeptide and tripeptide murein units (uncrosslinked, middle of chain) in the periplasm. Murein D,D-carboxypeptidase (murein5p3p) (periplasm) (EC 3.4.16.4), encoded by k141_150_21.
- 2 Undecaprenyl-diphospho-N-acetylmuramoyl-(N-acetylglucosamine)-L-ala-D-glu-meso-2,6-diaminopimeloyl-D-ala-D-ala [cytosol] => 2 H+ [cytosol] + Two linked disacharide pentapeptide murein units (uncrosslinked, middle of chain) [periplasm] + 2 Undecaprenyl diphosphate [cytosol]. Murein polymerizing transglycosylase, encoded by k141_101_68 or k141_30_102 or k141_76_31 or (k141_101_68 and k141_76_31) or (k141_30_102 and k141_76_31) or (k141_56_109 and k141_76_31).
- Two linked disacharide pentapeptide murein units (uncrosslinked, middle of chain) => D-Alanine + Two disacharide linked murein units, pentapeptide crosslinked tetrapeptide (A2pm->D-ala) (middle of chain) in the periplasm. Murein crosslinking transpeptidase 1A:(A2pm->D-ala) (periplasm), encoded by k141_30_102 or k141_76_26 or k141_98_20 or (k141_30_102 and k141_98_20).
- H2O + Two disacharide linked murein units, pentapeptide crosslinked tetrapeptide (A2pm->D-ala) (middle of chain) => D-Alanine + Two disacharide linked murein units, tetrapeptide corsslinked tetrapeptide (A2pm->D-ala) (middle of chain) in the periplasm. Murein D,D-carboxypeptidase (murein5px4p) (periplasm) (EC 3.4.16.4), encoded by k141_150_21.
- Two linked disacharide pentapeptide murein units (uncrosslinked, middle of chain) => D-Alanyl-D-alanine + Two disacharide linked murein units, pentapeptide corsslinked tripeptide (A2pm->A2pm) (middle of chain) in the periplasm. Murein crosslinking transpeptidase 1B:(A2pm->A2pm) (periplasm), encoded by k141_30_102 or k141_98_20.
- H2O + Two disacharide linked murein units, pentapeptide corsslinked tripeptide (A2pm->A2pm) (middle of chain) => D-Alanyl-D-alanine + Two disacharide linked murein units, tripeptide crosslinked tripeptide (A2pm->A2pm) (middle of chain) in the periplasm. Murein L,D-carboxypeptidase (murein5px3p) (periplasm) (EC 3.4.17.13), no gene assigned.
- H2O + Two linked disacharide pentapeptide murein units (uncrosslinked, middle of chain) => D-Alanine + Two linked disacharide pentapeptide and tetrapeptide murein units (uncrosslinked, middle of chain) in the periplasm. Murein D,D-carboxypeptidase (murein5p5p) (periplasm) (EC 3.4.16.4), encoded by k141_150_21.
- H2O + Two linked disacharide pentapeptide and tetrapeptide murein units (uncrosslinked, middle of chain) => D-Alanine + Two linked disacharide tetrapeptide murein units (uncrosslinked, middle of chain) in the periplasm. Murein D,D-carboxypeptidase (murein5p4p) (periplasm) (EC 3.4.16.4), encoded by k141_150_21.
- Two linked disacharide pentapeptide murein units (uncrosslinked, middle of chain) [periplasm] + Undecaprenyl-diphospho-N-acetylmuramoyl-(N-acetylglucosamine)-L-ala-D-glu-meso-2,6-diaminopimeloyl-D-ala-D-ala [cytosol] => H+ [cytosol] + Three linked disacharide pentapeptide murein units (uncrosslinked, middle of chain) [periplasm] + Undecaprenyl diphosphate [cytosol]. Murein polymerizing transglycosylase 2 (three linked units), encoded by k141_101_68 or k141_129_69 or k141_30_102 or k141_76_31 or (k141_101_68 and k141_76_31) or (k141_30_102 and k141_76_31) or (k141_56_109 and k141_76_31).
- Three linked disacharide pentapeptide murein units (uncrosslinked, middle of chain) => 2 D-Alanine + Three disacharide linked murein units (pentapeptide crosslinked tetrapeptide (A2pm->D-ala) tetrapeptide corsslinked tetrapeptide (A2pm->D-ala)) (middle of chain) in the periplasm. Murein crosslinking transpeptidase 1A:(A2pm->D-ala) (periplasm), encoded by k141_30_102 or k141_76_26 or k141_98_20 or (k141_30_102 and k141_98_20).
- H2O + Three disacharide linked murein units (pentapeptide crosslinked tetrapeptide (A2pm->D-ala) tetrapeptide corsslinked tetrapeptide (A2pm->D-ala)) (middle of chain) => D-Alanine + Three disacharide linked murein units (tetrapeptide crosslinked tetrapeptide (A2pm->D-ala) & tetrapeptide corsslinked tetrapeptide (A2pm->D-ala)) (middle of chain) in the periplasm. Murein D,D-carboxypeptidase (murein5px4px4p) (periplasm) (EC 3.4.16.4), encoded by k141_150_21.

Genes: k141_30_102, k141_76_26, k141_98_20, k141_150_21, k141_101_68, k141_76_31, k141_56_109, k141_129_69